# O-Antigen nucleotide sugar biosynthesis - Pseudomonas sp. Lz4W
KEGG pathway pslz00541
Organism: Pseudomonas sp. Lz4W (Prokaryotes > Bacteria > other Gammaproteobacteria > Pseudomonas)
The steps and any description are KEGG's general ones. This genome's genes are matched to them by orthology.
Only part of this genome's gene assignments is listed here.
Class: Metabolism > Glycan biosynthesis and metabolism

Reactions:
* UDP-N-acetyl-alpha-D-glucosamine => UDP-2-acetamido-4-dehydro-2,6-dideoxyglucose. UDP-N-acetyl-alpha-D-glucosamine <=> UDP-2-acetamido-4-dehydro-2,6-dideoxyglucose + H2O (R10266, EC 4.2.1.135). Catalysed by UDP-N-acetylglucosamine 4,6-dehydratase: B195_007970.
